SRR9274690.asm1 (Gibbons-Lab/2021_microbiome_course_data): Nucleotide Metabolism
Organism: an organism or community that the file does not name
12 reactions and 14 genes.
The model file names no subsystems; reactions are grouped by the subsystem or pathway that their identifiers have in BiGG, VMH, KEGG or MetaCyc, so a group may be only a fragment of its pathway.

reaction | equation | compartment | EC | gene rule | PMID
Adenylate kinase (Inorganic triphosphate) | AMP + Inorganic triphosphate <=> ADP + Diphosphate | cytosol | 2.7.4.3 | k141_70_29 | -
Adenylate kinase (Inorganic triphosphate) | AMP + Inorganic triphosphate <=> ADP + Diphosphate | cytosol | - | k141_70_29 | -
ADPribose diphosphatase | ADPribose + H2O => AMP + Alpha-D-Ribose 5-phosphate + 2 H+ | cytosol | - | k141_61_27 | -
NCAIR synthetase and NCAIR mutase | 5-amino-1-(5-phospho-D-ribosyl)imidazole + ATP + Bicarbonate => 5-amino-1-(5-phospho-D-ribosyl)imidazole-4-carboxylate + ADP + H+ + Phosphate | cytosol | - | k141_87_42 and k141_87_43 | -
Aspartate carbamoyltransferase | L-Aspartate + Carbamoyl phosphate => N-Carbamoyl-L-aspartate + H+ + Phosphate | cytosol | - | k141_88_42 | -
ATP pyridoxal 5'-phosphotransferase | ATP + Pyridoxamine => ADP + Pyridoxamine 5'-phosphate + H+ | cytosol | - | k141_83_19 | -
CTP synthase  NH3 | ATP + Ammonium + UTP => ADP + CTP + 2 H+ + Phosphate | cytosol | 6.3.4.2 | k141_88_223 | -
Dihydoorotic acid dehydrogenase NAD | (S)-Dihydroorotate + Nicotinamide adenine dinucleotide => H+ + Nicotinamide adenine dinucleotide - reduced + Orotate | cytosol | - | k141_88_37 and k141_88_38 | -
Glutamyl-tRNA synthetase | ATP + L-Glutamate + TRNA (Glu) => AMP + L-Glutamyl-tRNA(Glu) + Diphosphate | cytosol | - | k141_56_80 | -
5-Methylcytosine aminohydrolase | 5-Methylcytosine + H2O + H+ => Ammonium + Thymine | cytosol | 3.5.4.1 | k141_55_46 or k141_83_120 | -
NAD kinase dTTP | DTTP + Nicotinamide adenine dinucleotide <=> DTDP + Nicotinamide adenine dinucleotide phosphate + H+ | cytosol | - | k141_65_5 | -
ITP cytidine 5'-phosphotransferase | Cytidine + ITP => CMP + IDP + H+ | cytosol | - | k141_80_75 | -